One subsystem of Path2Models BMID000000140255, a genome-scale metabolic model of Acinetobacter baumannii (strain ACICU): 2 reactions and 10 genes.
The model assigns no subsystems; reactions are grouped by the KEGG pathway of their KEGG reaction, so a group may be only a fragment of its pathway. Arrows are two-way because the pipeline did not curate directions.

reaction | equation | compartment | EC | gene rule | PMID
Urea amidohydrolase | 2 H(+) + urea + H2O <=> CO(2) + 2 NH4(+) | intracellular | 3.5.1.5 | ACICU_00972 or ACICU_00973 or ACICU_00975 or MetaCyc_GI27_1005_MONOMER or MetaCyc_GI27_1006_MONOMER or MetaCyc_GI27_1007_MONOMER or MetaCyc_GI27_1008_MONOMER | -
urea-1-carboxylate amidohydrolase | 3 H(+) + urea-1-carboxylate + H2O <=> 2 CO(2) + 2 NH4(+) | intracellular | 3.5.1.54 | ACICU_01289 or MetaCyc_GI27_1306_MONOMER or MetaCyc_GI27_1307_MONOMER | -

Genes: ACICU_00972, ACICU_00973, ACICU_00975, MetaCyc_GI27_1005_MONOMER, MetaCyc_GI27_1006_MONOMER, MetaCyc_GI27_1007_MONOMER, MetaCyc_GI27_1008_MONOMER, ACICU_01289, MetaCyc_GI27_1306_MONOMER, MetaCyc_GI27_1307_MONOMER

Subsystem: Atrazine degradation